Pathway: Peptidoglycan biosynthesis - Zymomonas mobilis subsp. mobilis ATCC 10988
KEGG pathway zmm00550
Organism: Zymomonas mobilis subsp. mobilis ATCC 10988 (Prokaryotes > Bacteria > Alphaproteobacteria > Zymomonas)
Genes are placed on KEGG's reference pathway by orthology. The organism may not use every step.
Class: Metabolism > Glycan biosynthesis and metabolism

Peptidoglycan is a macromolecule made of long aminosugar strands cross-linked by short peptides. It forms the cell wall in bacteria surrounding the cytoplasmic membrane. The glycan strands are typically comprised of repeating N-acetylglucosamine (GlcNAc) and N-acetylmuramic acid (MurNAc) disaccharides. Each MurNAc is linked to a peptide of three to five amino acid residues. Disaccharide subunits are first assembled on the cytoplasmic side of the bacterial membrane on a polyisoprenoid anchor (lipid I and II). Polymerization of disaccharide subunits by transglycosylases and cross-linking of glycan strands by transpeptidases occur on the other side of the membrane. Bacterial cell wall biosynthesis inhibitors form a major class of antibiotics.

Reactions:
* UDP-N-acetyl-alpha-D-glucosamine => UDP-N-acetyl-3-(1-carboxyvinyl)-D-glucosamine. Phosphoenolpyruvate + UDP-N-acetyl-alpha-D-glucosamine <=> UDP-N-acetyl-3-(1-carboxyvinyl)-D-glucosamine + Orthophosphate (R00660, EC 2.5.1.7). Catalysed by UDP-N-acetylglucosamine 1-carboxyvinyltransferase: Zmob_1415.
* UDP-N-acetyl-3-(1-carboxyvinyl)-D-glucosamine => UDP-N-acetylmuramate. UDP-N-acetylmuramate + NAD+ <=> UDP-N-acetyl-3-(1-carboxyvinyl)-D-glucosamine + NADH + H+ (R03191, EC 1.3.1.98). Catalysed by UDP-N-acetylmuramate dehydrogenase: Zmob_0461.
* UDP-N-acetylmuramate => UDP-N-acetylmuramoyl-L-alanine. ATP + UDP-N-acetylmuramate + L-Alanine <=> ADP + Orthophosphate + UDP-N-acetylmuramoyl-L-alanine (R03193, EC 6.3.2.8). Catalysed by UDP-N-acetylmuramate--alanine ligase: Zmob_0462.
* UDP-N-acetylmuramoyl-L-alanine => UDP-N-acetylmuramoyl-L-alanyl-D-glutamate. ATP + UDP-N-acetylmuramoyl-L-alanine + D-Glutamate <=> ADP + Orthophosphate + UDP-N-acetylmuramoyl-L-alanyl-D-glutamate (R02783, EC 6.3.2.9). Catalysed by UDP-N-acetylmuramoylalanine--D-glutamate ligase: Zmob_0465.
* UDP-N-acetylmuramoyl-L-alanyl-gamma-D-glutamyl-L-lysine + D-Alanyl-D-alanine => UDPMurNAc(oyl-L-Ala-D-gamma-Glu-L-Lys-D-Ala-D-Ala). ATP + UDP-N-acetylmuramoyl-L-alanyl-gamma-D-glutamyl-L-lysine + D-Alanyl-D-alanine <=> ADP + Orthophosphate + UDPMurNAc(oyl-L-Ala-D-gamma-Glu-L-Lys-D-Ala-D-Ala) (R04573, EC 6.3.2.10). Catalysed by UDP-N-acetylmuramoyl-tripeptide--D-alanyl-D-alanine ligase: Zmob_0467.
* UDPMurNAc(oyl-L-Ala-D-gamma-Glu-L-Lys-D-Ala-D-Ala) + di-trans,poly-cis-Undecaprenyl phosphate => MurAc(oyl-L-Ala-D-gamma-Glu-L-Lys-D-Ala-D-Ala)-diphospho-undecaprenol. UDPMurNAc(oyl-L-Ala-D-gamma-Glu-L-Lys-D-Ala-D-Ala) + di-trans,poly-cis-Undecaprenyl phosphate <=> UMP + MurAc(oyl-L-Ala-D-gamma-Glu-L-Lys-D-Ala-D-Ala)-diphospho-undecaprenol (R05629, EC 2.7.8.13). Catalysed by phospho-N-acetylmuramoyl-pentapeptide-transferase: Zmob_0466.
* MurAc(oyl-L-Ala-D-gamma-Glu-L-Lys-D-Ala-D-Ala)-diphospho-undecaprenol => Undecaprenyl-diphospho-N-acetylmuramoyl-(N-acetylglucosamine)-L-alanyl-gamma-D-glutamyl-L-lysyl-D-alanyl-D-alanine. MurAc(oyl-L-Ala-D-gamma-Glu-L-Lys-D-Ala-D-Ala)-diphospho-undecaprenol + UDP-N-acetyl-alpha-D-glucosamine <=> Undecaprenyl-diphospho-N-acetylmuramoyl-(N-acetylglucosamine)-L-alanyl-gamma-D-glutamyl-L-lysyl-D-alanyl-D-alanine + UDP (R05662, EC 2.4.1.227). Catalysed by UDP-N-acetylglucosamine--N-acetylmuramyl-(pentapeptide) pyrophosphoryl-undecaprenol N-acetylglucosamine transferase: Zmob_0463.
* UDP-N-acetylmuramoyl-L-alanyl-D-glutamate => UDP-N-acetylmuramoyl-L-alanyl-gamma-D-glutamyl-meso-2,6-diaminopimelate. ATP + UDP-N-acetylmuramoyl-L-alanyl-D-glutamate + meso-2,6-Diaminoheptanedioate <=> ADP + Orthophosphate + UDP-N-acetylmuramoyl-L-alanyl-gamma-D-glutamyl-meso-2,6-diaminopimelate (R02788, EC 6.3.2.13). Catalysed by UDP-N-acetylmuramoyl-L-alanyl-D-glutamate--2,6-diaminopimelate ligase: Zmob_0468.
* UDP-N-acetylmuramoyl-L-alanyl-gamma-D-glutamyl-meso-2,6-diaminopimelate + D-Alanyl-D-alanine => UDP-N-acetylmuramoyl-L-alanyl-D-glutamyl-6-carboxy-L-lysyl-D-alanyl-D-alanine. ATP + UDP-N-acetylmuramoyl-L-alanyl-gamma-D-glutamyl-meso-2,6-diaminopimelate + D-Alanyl-D-alanine <=> ADP + Orthophosphate + UDP-N-acetylmuramoyl-L-alanyl-D-glutamyl-6-carboxy-L-lysyl-D-alanyl-D-alanine (R04617, EC 6.3.2.10). Catalysed by UDP-N-acetylmuramoyl-tripeptide--D-alanyl-D-alanine ligase: Zmob_0467.
* UDP-N-acetylmuramoyl-L-alanyl-D-glutamyl-6-carboxy-L-lysyl-D-alanyl-D-alanine + di-trans,poly-cis-Undecaprenyl phosphate => Undecaprenyl-diphospho-N-acetylmuramoyl-L-alanyl-D-glutamyl-meso-2,6-diaminopimeloyl-D-alanyl-D-alanine. UDP-N-acetylmuramoyl-L-alanyl-D-glutamyl-6-carboxy-L-lysyl-D-alanyl-D-alanine + di-trans,poly-cis-Undecaprenyl phosphate <=> UMP + Undecaprenyl-diphospho-N-acetylmuramoyl-L-alanyl-D-glutamyl-meso-2,6-diaminopimeloyl-D-alanyl-D-alanine (R05630, EC 2.7.8.13). Catalysed by phospho-N-acetylmuramoyl-pentapeptide-transferase: Zmob_0466.
* Undecaprenyl-diphospho-N-acetylmuramoyl-L-alanyl-D-glutamyl-meso-2,6-diaminopimeloyl-D-alanyl-D-alanine => Undecaprenyl-diphospho-N-acetylmuramoyl-(N-acetylglucosamine)-L-alanyl-D-glutamyl-meso-2,6-diaminopimeloyl-D-alanyl-D-alanine. Undecaprenyl-diphospho-N-acetylmuramoyl-L-alanyl-D-glutamyl-meso-2,6-diaminopimeloyl-D-alanyl-D-alanine + UDP-N-acetyl-alpha-D-glucosamine <=> Undecaprenyl-diphospho-N-acetylmuramoyl-(N-acetylglucosamine)-L-alanyl-D-glutamyl-meso-2,6-diaminopimeloyl-D-alanyl-D-alanine + UDP (R05032, EC 2.4.1.227). Catalysed by UDP-N-acetylglucosamine--N-acetylmuramyl-(pentapeptide) pyrophosphoryl-undecaprenol N-acetylglucosamine transferase: Zmob_0463.
* UDP-N-acetyl-3-(1-carboxyvinyl)-D-glucosamine => UDP-N-acetylmuramate. UDP-N-acetylmuramate + NADP+ <=> UDP-N-acetyl-3-(1-carboxyvinyl)-D-glucosamine + NADPH + H+ (R03192, EC 1.3.1.98). Catalysed by UDP-N-acetylmuramate dehydrogenase: Zmob_0461.
* D-Alanine <=> D-Alanyl-D-alanine. ATP + 2 D-Alanine <=> ADP + Orthophosphate + D-Alanyl-D-alanine (R01150, EC 6.3.2.4). Catalysed by D-alanine-D-alanine ligase: Zmob_0460.
* trans,trans-Farnesyl diphosphate => di-trans,poly-cis-Undecaprenyl diphosphate. trans,trans-Farnesyl diphosphate + 8 Isopentenyl diphosphate <=> di-trans,poly-cis-Undecaprenyl diphosphate + 8 Diphosphate (R06447, EC 2.5.1.31). Catalysed by undecaprenyl diphosphate synthase: Zmob_0175.
* di-trans,poly-cis-Undecaprenyl diphosphate => di-trans,poly-cis-Undecaprenyl phosphate. di-trans,poly-cis-Undecaprenyl diphosphate + H2O <=> di-trans,poly-cis-Undecaprenyl phosphate + Orthophosphate (R05627, EC 3.6.1.27). Catalysed by undecaprenyl-diphosphatase: Zmob_0210; undecaprenyl-diphosphatase: Zmob_1038.

Other genes on the map:
* Zmob_0346: monofunctional biosynthetic peptidoglycan transglycosylase [K03814; EC 2.4.99.28]
* Zmob_0642: penicillin-binding protein, 1A family [K05366; EC 2.4.99.28, 3.4.16.4]
* Zmob_1025: penicillin-binding protein, 1A family [K05366; EC 2.4.99.28, 3.4.16.4]
* Zmob_0900: penicillin-binding protein 2 [K05515; EC 3.4.16.4]
* Zmob_0469: Peptidoglycan glycosyltransferase [K03587; EC 3.4.16.4]
* Zmob_0231: Serine-type D-Ala-D-Ala carboxypeptidase [K07258; EC 3.4.16.4]
